Glycine, serine and threonine metabolism in an organism or community that the file does not name
Subsystem of 2015_04_30_model (marichards/methanococcus), a genome-scale metabolic model of an organism or community that the file does not name. It holds 17 reactions and 14 genes.
The model file names no subsystems; reactions are grouped by the subsystem or pathway that their identifiers have in BiGG, VMH, KEGG or MetaCyc, so a group may be only a fragment of its pathway.

reaction | equation | compartment | EC | gene rule | PMID
3-Phospho-D-glycerate:NAD+ 2-oxidoreductase | NAD + 3-Phosphoglycerate <-> H + NADH + 3-Phosphonooxypyruvate | cytosol | 1.1.1.95 | mmp1588 or mmp0870 | -
3-Phosphoserine:2-oxoglutarate aminotransferase | 3-Phosphonooxypyruvate + L-Glutamate -> 2-Oxoglutarate + phosphoserine | cytosol | 2.6.1.52 | mmp0391 | -
L-O-Phosphoserine phosphohydrolase | H2O + phosphoserine -> H + Phosphate + L-Serine | cytosol | 3.1.3.3 | mmp0542 or mmp0541 | -
L-Serine hydro-lyase (adding indoleglycerol-phosphate) | L-Serine + Indoleglycerol_phosphate -> H2O + Glyceraldehyde3-phosphate + L-Tryptophan | cytosol | 4.2.1.20 | mmp1002 and mmp1003 | -
5,10-Methylenetetrahydrofolate:glycine hydroxymethyltransferase | L-Serine + Tetrahydrofolate -> H2O + Glycine + 5-10-Methylenetetrahydrofolate | cytosol | 2.1.2.1 | - | -
L-Serine hydro-lyase (adding homocysteine) | H2S + L-Serine -> H2O + L-Cysteine | cytosol | 4.2.1.22 | - | -
ATP:L-aspartate 4-phosphotransferase | H + ATP + L-Aspartate <-> ADP + 4-Phospho-L-aspartate | cytosol | 2.7.2.4 | mmp1017 | -
L-Aspartate-4-semialdehyde:NADP+ oxidoreductase (phosphorylating) | NADPH + 4-Phospho-L-aspartate -> NADP + Phosphate + L-Aspartate4-semialdehyde | cytosol | 1.2.1.11 | mmp1391 | -
L-Homoserine:NADP+ oxidoreductase | H + NADPH + L-Aspartate4-semialdehyde -> NADP + L-Homoserine | cytosol | 1.1.1.3 | mmp1702 | -
ATP:L-homoserine O-phosphotransferase | L-Homoserine + ATP <-> ADP + O-Phospho-L-homoserine | cytosol | 2.7.1.39 | mmp0295 | -
O-Phospho-L-homoserine phospho-lyase (adding water) | H2O + O-Phospho-L-homoserine -> H + L-Threonine + Phosphate | cytosol | 4.2.3.1, 4.2.99.2 | mmp0135 | -
L-threonine ammonia-lyase | L-Threonine -> NH3 + 2-Oxobutyrate | cytosol | 4.3.1.19 | - | -
L-Threonine:NAD+ oxidoreductase | L-Threonine + NAD -> H + NADH + L-2-Amino-acetoacetate | cytosol | 1.1.1.103 | - | -
Succinyl-CoA:glycine C-succinyl-transferase(decarboxylating) | CoA + L-2-Amino-acetoacetate -> Acetyl-CoA + Glycine | cytosol | 2.3.1.29, 2.3.1.37 | mmp1574 | -
L-Threonine acetaldehyde-lyase | L-Threonine -> Glycine + Acetaldehyde | cytosol | 4.1.2.5 | - | -
L-Homoserine:NAD+ oxidoreductase | H + NADH + L-Aspartate4-semialdehyde -> NAD + L-Homoserine | cytosol | 1.1.1.3 | mmp1702 | -
dihydrolipoylprotein:NAD+ oxidoreductase | NAD + Dihydrolipolprotein <-> H + NADH + Lipoylprotein | cytosol | 1.8.1.4 | mmp1332 | -

Genes: mmp1702, mmp1588, mmp0870, mmp0135, mmp1002, mmp1003, mmp0295, mmp1017, mmp1391, mmp1332, mmp0542, mmp0541, mmp0391, mmp1574